# Cardiolipin Biosynthesis CL(18:2(9Z,12Z)/18:1(9Z)/22:5(7Z,10Z,13Z,16Z,19Z)/16:1(9Z)) (PW300960)

Organism: Mus musculus
Category: Metabolic
Propagated by homology from PW219241

## Summary
Cardiolipin (CL) is an important component of the inner mitochondrial membrane where it constitutes about 20% of the total lipid composition. It is essential for the optimal function of numerous enzymes that are involved in mitochondrial energy metabolism (Wikipedia). Cardiolipin biosynthesis occurs mainly in the mitochondria, but there also exists an alternative synthesis route for CDP-diacylglycerol that takes place in the endoplasmic reticulum. This second route may supplement this pathway. All membrane-localized enzymes are coloured dark green in the image. First, dihydroxyacetone phosphate (or glycerone phosphate) from glycolysis is used by the cytosolic enzyme glycerol-3-phosphate dehydrogenase [NAD(+)] to synthesize sn-glycerol 3-phosphate. Second, the mitochondrial outer membrane enzyme glycerol-3-phosphate acyltransferase esterifies an acyl-group to the sn-1 position of sn-glycerol 3-phosphate to form 1-acyl-sn-glycerol 3-phosphate (lysophosphatidic acid or LPA). Third, the enzyme 1-acyl-sn-glycerol-3-phosphate acyltransferase converts LPA into phosphatidic acid (PA or 1,2-diacyl-sn-glycerol 3-phosphate) by esterifying an acyl-group to the sn-2 position of the glycerol backbone. PA is then transferred to the inner mitochondrial membrane to continue cardiolipin synthesis. Fourth, magnesium-dependent phosphatidate cytidylyltransferase catalyzes the conversion of PA into CDP-diacylglycerol. Fifth, CDP-diacylglycerol--glycerol-3-phosphate 3-phosphatidyltransferase synthesizes phosphatidylglycerophosphate (PGP). Sixth, phosphatidylglycerophosphatase and protein-tyrosine phosphatase dephosphorylates PGP to form phosphatidylglycerol (PG). Last, cardiolipin synthase catalyzes the synthesis of cardiolipin by transferring a phosphatidyl group from a second CDP-diacylglycerol to PG. It requires a divalent metal cation cofactor.

## Reactions among these elements
1. Dihydroxyacetone phosphate + NADH => Glycerol 3-phosphate + NAD; catalysed by Glycerol-3-phosphate dehydrogenase [NAD(+)], cytoplasmic (Gpd1)
2. Linoleoyl-CoA + Glycerol 3-phosphate => Coenzyme A + LysoPA(18:2(9Z,12Z)/0:0); catalysed by Glycerol-3-phosphate acyltransferase (Gpam), glycerol-3-phosphate acyltransferase
3. LysoPA(18:2(9Z,12Z)/0:0) + Oleoyl-CoA => PA(18:2(9Z,12Z)/18:1(9Z)) + Coenzyme A; catalysed by 1-Acyl-sn-glycerol-3-phosphate acyltransferase epsilon (Agpat5)
4. Cytidine triphosphate + PA(18:2(9Z,12Z)/18:1(9Z)) => Pyrophosphate + CDP-DG(18:2(9Z,12Z)/18:1(9Z)); catalysed by Phosphatidate cytidylyltransferase 2 (Cds2)
5. CDP-DG(18:2(9Z,12Z)/18:1(9Z)) + Glycerol 3-phosphate => PGP(18:2(9Z,12Z)/18:1(9Z)) + Cytidine monophosphate; catalysed by CDP-diacylglycerol--glycerol-3-phosphate 3-phosphatidyltransferase, mitochondrial (Pgs1)

## Proteins
Glycerol-3-phosphate dehydrogenase [NAD(+)], cytoplasmic (Gpd1, P13707); Glycerol-3-phosphate dehydrogenase [NAD(+)], cytoplasmic (Gpd1, Q5DTS5); 1-Acyl-sn-glycerol-3-phosphate acyltransferase epsilon (Agpat5, Q9D1E8); 1-acyl-sn-glycerol-3-phosphate acyltransferase epsilon (Agpat5, Q8CGN6); Phosphatidate cytidylyltransferase 2 (Cds2, Q99L43); Phosphatidate cytidylyltransferase 2 (Cds2, Q6NSU1); CDP-diacylglycerol--glycerol-3-phosphate 3-phosphatidyltransferase, mitochondrial (Pgs1, Q8BHF7); CDP-diacylglycerol--glycerol-3-phosphate 3-phosphatidyltransferase, mitochondrial (Pgs1, Q8R4R7); Phosphatidylglycerophosphatase and protein-tyrosine phosphatase 1 (Ptpmt1, Q66GT5); Phosphatidylglycerophosphatase and protein-tyrosine phosphatase 1 (Ptpmt1, Q9D622); Glycerol-3-phosphate acyltransferase; Cardiolipin synthase

## Genes in the diagram
Gpam, Crls1

## Metabolites
CDP-DG(18:2(9Z,12Z)/18:1(9Z)); CDP-DG(22:5(7Z,10Z,13Z,16Z,19Z)/16:1(9Z)); Coenzyme A; Cytidine monophosphate; Cytidine triphosphate; Dihydroxyacetone phosphate; Glycerol 3-phosphate; Hydrogen Ion; Linoleoyl-CoA; LysoPA(18:2(9Z,12Z)/0:0); NAD; NADH; Oleoyl-CoA; PA(18:2(9Z,12Z)/18:1(9Z)); PG(16:0/16:0); PGP(18:2(9Z,12Z)/18:1(9Z)); Phosphate; Pyrophosphate; Water